Aminosugar metabolism in Staphylococcus aureus M1520
Subsystem of AGORA2 Staphylococcus aureus M1520, a genome-scale metabolic model of Staphylococcus aureus M1520, version 2.01. It holds 13 reactions and 16 genes.

- N-acetylneuraminate → N-acetyl-D-mannosamine + Pyruvate in the cytosol. N-Acetylneuraminate lyase (EC 4.1.3.3), encoded by UEC_RS08145.
- N-acetyl-D-mannosamine + ATP → N-acetyl-D-mannosamine 6-phosphate(2-) + ADP + H+ in the cytosol. N-Acetyl-D-Mannosamine Kinase (EC 2.7.1.60), encoded by UEC_RS08150.
- N-acetyl-D-mannosamine 6-phosphate(2-) ⇌ N-acetyl-D-glucosamine 6-phosphate(2-) in the cytosol. N-acetylmannosamine 6-phosphate epimerase (EC 5.1.3.9), encoded by UEC_RS08160.
- N-acetyl-D-glucosamine 6-phosphate(2-) + H2O → Acetate + D-Glucosamine 6-phosphate in the cytosol. N-Acetylglucosamine-6-Phosphate Deacetylase (EC 3.5.1.25), encoded by UEC_RS09985.
- D-Glucosamine 6-phosphate + H2O → D-Fructose 6-phosphate + Ammonium in the cytosol. Glucosamine-6-Phosphate Deaminase (EC 3.5.99.6), encoded by UEC_RS09345.
- D-Fructose 6-phosphate + L-glutamine → D-Glucosamine 6-phosphate + L-glutamate in the cytosol. Glutamine-Fructose-6-Phosphate Transaminase (EC 2.6.1.16), encoded by 1158498.3.2593.peg.
- H2O + UDP-N-acetyl-alpha-D-glucosamine(2-) ⇌ N-acetyl-D-mannosamine + H+ + UDP in the cytosol. UDP-N-acetyl-D-glucosamine 2-epimerase (Hydrolysis) (EC 3.2.1.183, 5.1.3.14, 5.1.3.7), encoded by UEC_RS07365 or UEC_RS07410 or UEC_RS16800.
- N-Acetyl-D-glucosamine 1-phosphate + H+ + UTP → Diphosphate + UDP-N-acetyl-alpha-D-glucosamine(2-) in the cytosol. UDP-N-Acetylglucosamine Diphosphorylase (EC 2.7.7.23), encoded by 1158498.3.1006_5_4.peg.
- UDP-N-acetyl-alpha-D-glucosamine(2-) ⇌ UDP-N-acetyl-D-mannosamine in the cytosol. UDP-N-acetylglucosamine 2-epimerase (EC 5.1.3.14), encoded by UEC_RS16800 or UEC_RS07365 or UEC_RS07410.
- UDP-N-acetyl-D-mannosamine + Undecaprenyl diphospho N-acetyl-glucosamine ⇌ N-Acetyl-beta-D-mannosaminyl-1,4-N-acetyl-D- glucosaminyldiphosphoundecaprenol + H+ + UDP in the cytosol. beta-1,4-N-acetylmannosaminyltransferase (EC 2.4.1.187), encoded by UEC_RS09670.
- H2O + 2 NAD+ + UDP-N-acetyl-D-mannosamine → 3 H+ + 2 NADH + UDP-N-acetyl-D-mannosaminouronate in the cytosol. UDP-N-acetyl-D-mannosamine oxidoreductase (EC 1.1.1.336), encoded by UEC_RS07405.
- UDP-N-acetyl-alpha-D-glucosamine(2-) ⇌ UDP-N-acetyl-D-galactosamine(2-) in the cytosol. UDP-N-Acetylglucosamine 4-Epimerase (EC 5.1.3.7), encoded by UEC_RS07400 or UEC_RS07230.
- Phosphoenolpyruvate + UDP-N-acetyl-alpha-D-glucosamine(2-) ⇌ phosphate + UDP-N-acetyl-3-O-(1-carboxyvinyl)-D-glucosamine in the cytosol. UDP-N-acetylglucosamine 1-carboxyvinyltransferase (EC 2.5.1.7), encoded by UEC_RS16745 or UEC_RS16865.